conversion (pg42876/Formicicum_project): Reactions with no subsystem (part 4 of 12)
Organism: Escherichia coli str. K-12 substr. MG1655
1519 reactions and 771 genes.

378. H++Nicotinamideadeninedinucleotide-reduced+L-Lactaldehyde<=>(S)-Propane-1,2-diol+Nicotinamideadeninedinucleotide, EC 1.1.1.77
   H+_H + Nicotinamide adenine dinucleotide - reduced_C21H27N7O14P2 + L-Lactaldehyde_C3H6O2 ⇌ (S)-Propane-1,2-diol_C3H8O2 + Nicotinamide adenine dinucleotide_C21H26N7O14P2  (4)
   Genes: fucO [b2799]

379. H++2-Dehydro-L-gulonate+Nicotinamideadeninedinucleotidephosphate-reduced=>Nicotinamideadeninedinucleotidephosphate+D-Gluconate
   H+_H + 2-Dehydro-L-gulonate_C6H9O7 + Nicotinamide adenine dinucleotide phosphate - reduced_C21H26N7O17P3 → Nicotinamide adenine dinucleotide phosphate_C21H25N7O17P3 + D-Gluconate_C6H11O7  (4)
   Genes: ghrB [b3553]

380. H++2-Dehydro-L-gulonate+Nicotinamideadeninedinucleotide-reduced=>Nicotinamideadeninedinucleotide+D-Gluconate
   H+_H + 2-Dehydro-L-gulonate_C6H9O7 + Nicotinamide adenine dinucleotide - reduced_C21H27N7O14P2 → Nicotinamide adenine dinucleotide_C21H26N7O14P2 + D-Gluconate_C6H11O7  (4)
   Genes: ghrB [b3553]

381. H++2-Demethylmenaquinone8+Nicotinamideadeninedinucleotide-reduced=>2-Demethylmenaquinol8+Nicotinamideadeninedinucleotide
   H+_H + 2-Demethylmenaquinone 8_C50H70O2 + Nicotinamide adenine dinucleotide - reduced_C21H27N7O14P2 → 2-Demethylmenaquinol 8_C50H72O2 + Nicotinamide adenine dinucleotide_C21H26N7O14P2  (4)
   Genes: ndh [b1109]

382. 2-Demethylmenaquinol8+Dimethylsulfoxide=>2-Demethylmenaquinone8+H2OH2O+Dimethylsulfide
   2-Demethylmenaquinol 8_C50H72O2 + Dimethyl sulfoxide_C2H6OS → 2-Demethylmenaquinone 8_C50H70O2 + H2O H2O_H2O + Dimethyl sulfide_C2H6S  (4)
   Genes: dmsB [b0895]

383. 2-Demethylmenaquinone8+Glycerol3-phosphate=>2-Demethylmenaquinol8+Dihydroxyacetonephosphate, EC 1.1.99.5
   2-Demethylmenaquinone 8_C50H70O2 + Glycerol 3-phosphate_C3H7O6P → 2-Demethylmenaquinol 8_C50H72O2 + Dihydroxyacetone phosphate_C3H5O6P  (4)
   Genes: glpC [b2243]

384. 2-Demethylmenaquinol8+H++TrimethylamineN-oxide=>2-Demethylmenaquinone8+H2OH2O+Trimethylamine
   2-Demethylmenaquinol 8_C50H72O2 + H+_H + Trimethylamine N-oxide_C3H9NO → 2-Demethylmenaquinone 8_C50H70O2 + H2O H2O_H2O + Trimethylamine_C3H10N  (4)
   Genes: dmsB [b0895]

385. 2-Demethylmenaquinone8+GlycolateC2H3O3=>2-Demethylmenaquinol8+Glyoxylate
   2-Demethylmenaquinone 8_C50H70O2 + Glycolate C2H3O3_C2H3O3 → 2-Demethylmenaquinol 8_C50H72O2 + Glyoxylate_C2H1O3  (4)
   Genes: glcD [b2979]

386. Fumarate+2-Demethylmenaquinol8=>2-Demethylmenaquinone8+Succinate, EC 1.3.99.1
   Fumarate_C4H2O4 + 2-Demethylmenaquinol 8_C50H72O2 → 2-Demethylmenaquinone 8_C50H70O2 + Succinate_C4H4O4  (4)
   Genes: frdC [b4152]

387. H++2-Demethylmenaquinone8+Nicotinamideadeninedinucleotidephosphate-reduced=>Nicotinamideadeninedinucleotidephosphate+2-Demethylmenaquinol8
   H+_H + 2-Demethylmenaquinone 8_C50H70O2 + Nicotinamide adenine dinucleotide phosphate - reduced_C21H26N7O17P3 → Nicotinamide adenine dinucleotide phosphate_C21H25N7O17P3 + 2-Demethylmenaquinol 8_C50H72O2  (4)
   Genes: mdaB [b3028]

388. Ubiquinone-8+Succinate=>Fumarate+Ubiquinol-8
   Ubiquinone-8_C49H74O4 + Succinate_C4H4O4 → Fumarate_C4H2O4 + Ubiquinol-8_C49H76O4  (4)
   Genes: sdhC [b0721]

389. Fumarate+L-Aspartate=>H++Iminoaspartate+Succinate, EC 1.5.99
   Fumarate_C4H2O4 + L-Aspartate_C4H6NO4 → H+_H + Iminoaspartate_C4H3NO4 + Succinate_C4H4O4  (4)
   Genes: nadB [b2574]

390. H++Nicotinamideadeninedinucleotide-reduced+Ubiquinone-8=>Nicotinamideadeninedinucleotide+Ubiquinol-8
   H+_H + Nicotinamide adenine dinucleotide - reduced_C21H27N7O14P2 + Ubiquinone-8_C49H74O4 → Nicotinamide adenine dinucleotide_C21H26N7O14P2 + Ubiquinol-8_C49H76O4  (4)
   Genes: ndh [b1109]

391. H++3-keto-L-gulonate-6-phosphate=>CO2CO2+L-Xylulose5-phosphate, EC 4.1.1.85
   H+_H + 3-keto-L-gulonate-6-phosphate_C6H8O10P → CO2 CO2_CO2 + L-Xylulose 5-phosphate_C5H9O8P  (4)
   Genes: ulaD [b4196]

392. L-Xylulose5-phosphate=>L-Ribulose5-phosphate, EC 5.1.3.22
   L-Xylulose 5-phosphate_C5H9O8P → L-Ribulose 5-phosphate_C5H9O8P  (4)
   Genes: ulaE [b4197]

393. H++CTPC9H12N3O14P3+1,2-didodecanoyl-sn-glycerol3-phosphate=>Diphosphate+CDP-1,2-didodecanoylglycerol, EC 2.7.7.41
   H+_H + CTP C9H12N3O14P3_C9H12N3O14P3 + 1,2-didodecanoyl-sn-glycerol 3-phosphate_C27H51O8P1 → Diphosphate_HO7P2 + CDP-1,2-didodecanoylglycerol_C36H63N3O15P2  (4)
   Genes: cdsA [b0175]

394. CDP-1,2-didodecanoylglycerol+Glycerol3-phosphate=>H++Phosphatidylglycerophosphate(didodecanoyl,n-C12:0)+CMPC9H12N3O8P, EC 2.7.8.5
   CDP-1,2-didodecanoylglycerol_C36H63N3O15P2 + Glycerol 3-phosphate_C3H7O6P → H+_H + Phosphatidylglycerophosphate (didodecanoyl, n-C12:0)_C30H57O13P2 + CMP C9H12N3O8P_C9H12N3O8P  (4)
   Genes: pgsA [b1912]

395. H++Cis-hexadec-9-enoyl-[acyl-carrierprotein](n-C16:1)+Malonyl-[acyl-carrierprotein]=>CO2CO2+3-oxo-cis-vacc-11-enoyl-[acyl-carrierprotein]+Acylcarrierprotein, EC 2.3.1.179
   H+_H + Cis-hexadec-9-enoyl-[acyl-carrier protein] (n-C16:1)_C27H49N2O8PRS + Malonyl-[acyl-carrier protein]_C14H22N2O10PRS → CO2 CO2_CO2 + 3-oxo-cis-vacc-11-enoyl-[acyl-carrier protein]_C29H51N2O9PRS + Acyl carrier protein_C11H21N2O7PRS  (4)
   Genes: fabF [b1095]

396. H++Nicotinamideadeninedinucleotidephosphate-reduced+3-oxo-cis-vacc-11-enoyl-[acyl-carrierprotein]=>Nicotinamideadeninedinucleotidephosphate+(R)-3-hydroxy-cis-vacc-11-enoyl-[acyl-carrierprotein], EC 1.1.1.100
   H+_H + Nicotinamide adenine dinucleotide phosphate - reduced_C21H26N7O17P3 + 3-oxo-cis-vacc-11-enoyl-[acyl-carrier protein]_C29H51N2O9PRS → Nicotinamide adenine dinucleotide phosphate_C21H25N7O17P3 + (R)-3-hydroxy-cis-vacc-11-enoyl-[acyl-carrier protein]_C29H53N2O9PRS  (4)
   Genes: fabG [b1093]

397. (R)-3-hydroxy-cis-vacc-11-enoyl-[acyl-carrierprotein]=>Trans-3-cis-11-vacceoyl-[acyl-carrierprotein]+H2OH2O, EC 4.2.1.61
   (R)-3-hydroxy-cis-vacc-11-enoyl-[acyl-carrier protein]_C29H53N2O9PRS → Trans-3-cis-11-vacceoyl-[acyl-carrier protein]_C29H51N2O8PRS + H2O H2O_H2O  (4)
   Genes: fabA [b0954]

398. H++Trans-3-cis-11-vacceoyl-[acyl-carrierprotein]+Nicotinamideadeninedinucleotidephosphate-reduced=>Nicotinamideadeninedinucleotidephosphate+Cis-octadec-11-enoyl-[acyl-carrierprotein](n-C18:1), EC 1.3.1.10
   H+_H + Trans-3-cis-11-vacceoyl-[acyl-carrier protein]_C29H51N2O8PRS + Nicotinamide adenine dinucleotide phosphate - reduced_C21H26N7O17P3 → Nicotinamide adenine dinucleotide phosphate_C21H25N7O17P3 + Cis-octadec-11-enoyl-[acyl-carrier protein] (n-C18:1)_C29H53N2O8PRS  (4)
   Genes: fabI [b1288]

399. Cis-octadec-11-enoyl-[acyl-carrierprotein](n-C18:1)+H++Phosphate=>Octadecanoyl-phosphate(n-C18:1)+Acylcarrierprotein
   Cis-octadec-11-enoyl-[acyl-carrier protein] (n-C18:1)_C29H53N2O8PRS + H+_H + Phosphate_HO4P → Octadecanoyl-phosphate (n-C18:1)_C18H34O5P + Acyl carrier protein_C11H21N2O7PRS  (4)
   Genes: acpP [b1094]

400. Octadecanoyl-phosphate(n-C18:1)+H2OH2O=>H++Octadecenoate(n-C18:1)+Phosphate
   Octadecanoyl-phosphate (n-C18:1)_C18H34O5P + H2O H2O_H2O → 2 H+_H + Octadecenoate (n-C18:1)_C18H33O2 + Phosphate_HO4P  (4)
   Genes: yccX [b0968]

401. Myristoyl-ACP(n-C14:0ACP)+H++Malonyl-[acyl-carrierprotein]=>3-Oxohexadecanoyl-[acyl-carrierprotein]+CO2CO2+Acylcarrierprotein, EC 2.3.1.86
   Myristoyl-ACP (n-C14:0ACP)_C25H47N2O8PRS + H+_H + Malonyl-[acyl-carrier protein]_C14H22N2O10PRS → 3-Oxohexadecanoyl-[acyl-carrier protein]_C27H49N2O9PRS + CO2 CO2_CO2 + Acyl carrier protein_C11H21N2O7PRS  (4)
   Genes: fabB [b2323]

402. H++Nicotinamideadeninedinucleotidephosphate-reduced+3-Oxohexadecanoyl-[acyl-carrierprotein]<=>Nicotinamideadeninedinucleotidephosphate+R-3-hydroxypalmitoyl-[acyl-carrierprotein], EC 2.3.1.86, 1.1.1.100, 2.3.1.85
   H+_H + Nicotinamide adenine dinucleotide phosphate - reduced_C21H26N7O17P3 + 3-Oxohexadecanoyl-[acyl-carrier protein]_C27H49N2O9PRS ⇌ Nicotinamide adenine dinucleotide phosphate_C21H25N7O17P3 + R-3-hydroxypalmitoyl-[acyl-carrier protein]_C27H51N2O9PRS  (4)
   Genes: fabG [b1093]

403. R-3-hydroxypalmitoyl-[acyl-carrierprotein]=>Trans-Hexadec-2-enoyl-[acyl-carrierprotein]+H2OH2O, EC 4.2.1.61, 4.2.1.59, 2.3.1.86, 2.3.1.85
   R-3-hydroxypalmitoyl-[acyl-carrier protein]_C27H51N2O9PRS → Trans-Hexadec-2-enoyl-[acyl-carrier protein]_C27H49N2O8PRS + H2O H2O_H2O  (4)
   Genes: fabA [b0954]

404. Trans-Hexadec-2-enoyl-[acyl-carrierprotein]+H++Nicotinamideadeninedinucleotide-reduced=>Nicotinamideadeninedinucleotide+Palmitoyl-ACP(n-C16:0ACP), EC 1.3.1.9
   Trans-Hexadec-2-enoyl-[acyl-carrier protein]_C27H49N2O8PRS + H+_H + Nicotinamide adenine dinucleotide - reduced_C21H27N7O14P2 → Nicotinamide adenine dinucleotide_C21H26N7O14P2 + Palmitoyl-ACP (n-C16:0ACP)_C27H51N2O8PRS  (4)
   Genes: fabI [b1288]

405. 1-hexadecanoyl-sn-glycerol3-phosphate+Palmitoyl-ACP(n-C16:0ACP)=>1,2-dihexadecanoyl-sn-glycerol3-phosphate+Acylcarrierprotein, EC 2.3.1.51
   1-hexadecanoyl-sn-glycerol 3-phosphate_C19H37O7P1 + Palmitoyl-ACP (n-C16:0ACP)_C27H51N2O8PRS → 1,2-dihexadecanoyl-sn-glycerol 3-phosphate_C35H67O8P1 + Acyl carrier protein_C11H21N2O7PRS  (4)
   Genes: plsC [b3018]

406. H2OH2O+1,2-dihexadecanoyl-sn-glycerol3-phosphate=>1,2-Diacyl-sn-glycerol(dihexadecanoyl,n-C16:0)+Phosphate, EC 3.1.3.4
   H2O H2O_H2O + 1,2-dihexadecanoyl-sn-glycerol 3-phosphate_C35H67O8P1 → 1,2-Diacyl-sn-glycerol (dihexadecanoyl, n-C16:0)_C35H68O5 + Phosphate_HO4P  (4)
   Genes: pgpB [b1278]

407. 1,2-Diacyl-sn-glycerol(dihexadecanoyl,n-C16:0)+ATPC10H12N5O13P3=>H++1,2-dihexadecanoyl-sn-glycerol3-phosphate+ADPC10H12N5O10P2, EC 2.7.1.107
   1,2-Diacyl-sn-glycerol (dihexadecanoyl, n-C16:0)_C35H68O5 + ATP C10H12N5O13P3_C10H12N5O13P3 → H+_H + 1,2-dihexadecanoyl-sn-glycerol 3-phosphate_C35H67O8P1 + ADP C10H12N5O10P2_C10H12N5O10P2  (4)
   Genes: dgkA [b4042]

408. 3-Sulfino-L-alanine+H+=>L-Alanine+Sulfurdioxide, EC 4.4.1.1, 4.1.1.12
   3-Sulfino-L-alanine_C3H5NO4S + 2 H+_H → L-Alanine_C3H7NO2 + Sulfur dioxide_O2S  (4)
   Genes: csdA [b2810]

409. L-Alanine+ATPC10H12N5O13P3+UDP-N-acetylmuramate=>H++Phosphate+ADPC10H12N5O10P2+UDP-N-acetylmuramoyl-L-alanine, EC 6.3.2.8
   L-Alanine_C3H7NO2 + ATP C10H12N5O13P3_C10H12N5O13P3 + UDP-N-acetylmuramate_C20H28N3O19P2 → H+_H + Phosphate_HO4P + ADP C10H12N5O10P2_C10H12N5O10P2 + UDP-N-acetylmuramoyl-L-alanine_C23H33N4O20P2  (4)
   Genes: murC [b0091]

410. H++Malonyl-[acyl-carrierprotein]+Dodecanoyl-ACP(n-C12:0ACP)=>3-Oxotetradecanoyl-[acyl-carrierprotein]+CO2CO2+Acylcarrierprotein, EC 2.3.1.86
   H+_H + Malonyl-[acyl-carrier protein]_C14H22N2O10PRS + Dodecanoyl-ACP (n-C12:0ACP)_C23H43N2O8PRS → 3-Oxotetradecanoyl-[acyl-carrier protein]_C25H45N2O9PRS + CO2 CO2_CO2 + Acyl carrier protein_C11H21N2O7PRS  (4)
   Genes: fabB [b2323]

411. 3-Oxotetradecanoyl-[acyl-carrierprotein]+H++Nicotinamideadeninedinucleotidephosphate-reduced<=>Nicotinamideadeninedinucleotidephosphate+(R)-3-Hydroxytetradecanoyl-[acyl-carrierprotein], EC 2.3.1.86, 1.1.1.100, 2.3.1.85
   3-Oxotetradecanoyl-[acyl-carrier protein]_C25H45N2O9PRS + H+_H + Nicotinamide adenine dinucleotide phosphate - reduced_C21H26N7O17P3 ⇌ Nicotinamide adenine dinucleotide phosphate_C21H25N7O17P3 + (R)-3-Hydroxytetradecanoyl-[acyl-carrier protein]_C25H47N2O9PRS  (4)
   Genes: fabG [b1093]

412. (R)-3-Hydroxytetradecanoyl-[acyl-carrierprotein]=>Trans-Tetradec-2-enoyl-[acyl-carrierprotein]+H2OH2O, EC 4.2.1.61, 4.2.1.59, 2.3.1.86, 2.3.1.85
   (R)-3-Hydroxytetradecanoyl-[acyl-carrier protein]_C25H47N2O9PRS → Trans-Tetradec-2-enoyl-[acyl-carrier protein]_C25H45N2O8PRS + H2O H2O_H2O  (4)
   Genes: fabA [b0954]

413. H++Trans-Tetradec-2-enoyl-[acyl-carrierprotein]+Nicotinamideadeninedinucleotide-reduced=>Myristoyl-ACP(n-C14:0ACP)+Nicotinamideadeninedinucleotide, EC 2.3.1.-
   H+_H + Trans-Tetradec-2-enoyl-[acyl-carrier protein]_C25H45N2O8PRS + Nicotinamide adenine dinucleotide - reduced_C21H27N7O14P2 → Myristoyl-ACP (n-C14:0ACP)_C25H47N2O8PRS + Nicotinamide adenine dinucleotide_C21H26N7O14P2  (4)
   Genes: fabI [b1288]

414. Myristoyl-ACP(n-C14:0ACP)+KDO(2)-lipidIV(A)withlaurate=>KDO(2)-lipid(A)+Acylcarrierprotein, EC 2.3.1.243
   Myristoyl-ACP (n-C14:0ACP)_C25H47N2O8PRS + KDO(2)-lipid IV(A) with laurate_C96H170N2O38P2 → KDO(2)-lipid (A)_C110H196N2O39P2 + Acyl carrier protein_C11H21N2O7PRS  (4)
   Genes: lpxM [b1855]

415. KDO(2)-lipid(A)+ADP-L-glycero-D-manno-heptose=>H++Heptosyl-kdo2-lipidA+ADPC10H12N5O10P2, EC 2.4
   KDO(2)-lipid (A)_C110H196N2O39P2 + ADP-L-glycero-D-manno-heptose_C17H25N5O16P2 → H+_H + Heptosyl-kdo2-lipidA_C117H208N2O45P2 + ADP C10H12N5O10P2_C10H12N5O10P2  (4)
   Genes: waaC [b3621]

416. H++IscUwithbound[2Fe-2S]cluster=>[2Fe-2S]iron-sulfurcluster+IscUscaffoldprotein
   4 H+_H + IscU with bound [2Fe-2S] cluster_H4O2S8Fe2R → [2Fe-2S] iron-sulfur cluster_S2Fe2 + IscU scaffold protein_H8O2S6R  (4)
   Genes: iscU [b2529]

417. [2Fe-1S]desulfuratediron-sulfurcluster+IscUscaffoldprotein+IscSwithboundsulfur=>H++IscSsulfuracceptorprotein+IscUwithbound[2Fe-2S]cluster
   [2Fe-1S] desulfurated iron-sulfur cluster_SFe2 + IscU scaffold protein_H8O2S6R + IscS with bound sulfur_HS2R → 4 H+_H + IscS sulfur acceptor protein_HSR + IscU with bound [2Fe-2S] cluster_H4O2S8Fe2R  (4)
   Genes: iscU [b2529]

418. Galactitol1-phosphate+Nicotinamideadeninedinucleotide<=>H++D-Tagatose6-phosphate+Nicotinamideadeninedinucleotide-reduced, EC 1.1.1.251
   Galactitol 1-phosphate_C6H13O9P + Nicotinamide adenine dinucleotide_C21H26N7O14P2 ⇌ H+_H + D-Tagatose 6-phosphate_C6H11O9P + Nicotinamide adenine dinucleotide - reduced_C21H27N7O14P2  (4)
   Genes: gatD [b2091]

419. H++Nicotinamideadeninedinucleotidephosphate-reduced+Trans-octadec-2-enoyl-[acyl-carrierprotein]=>Nicotinamideadeninedinucleotidephosphate+Octadecanoyl-ACP(n-C18:0ACP), EC 1.3.1.10
   H+_H + Nicotinamide adenine dinucleotide phosphate - reduced_C21H26N7O17P3 + Trans-octadec-2-enoyl-[acyl-carrier protein]_C29H53N2O8PRS → Nicotinamide adenine dinucleotide phosphate_C21H25N7O17P3 + Octadecanoyl-ACP (n-C18:0ACP)_C29H55N2O8PRS  (4)
   Genes: fabI [b1288]

420. Octadecanoyl-ACP(n-C18:0ACP)+Glycerol3-phosphate=>1-octadecanoyl-sn-glycerol3-phosphate+Acylcarrierprotein, EC 2.3.1.15
   Octadecanoyl-ACP (n-C18:0ACP)_C29H55N2O8PRS + Glycerol 3-phosphate_C3H7O6P → 1-octadecanoyl-sn-glycerol 3-phosphate_C21H41O7P1 + Acyl carrier protein_C11H21N2O7PRS  (4)
   Genes: acpP [b1094]

421. Superoxideanion+H+=>Hydrogenperoxide+O2O2, EC 1.15.1.1
   2 Superoxide anion_O2 + 2 H+_H → Hydrogen peroxide_H2O2 + O2 O2_O2  (4)
   Genes: sodA [b3908]

422. H++Hydrogenperoxide+Nicotinamideadeninedinucleotide-reduced=>Nicotinamideadeninedinucleotide+H2OH2O, EC 1.11.1.1
   H+_H + Hydrogen peroxide_H2O2 + Nicotinamide adenine dinucleotide - reduced_C21H27N7O14P2 → Nicotinamide adenine dinucleotide_C21H26N7O14P2 + 2 H2O H2O_H2O  (4)
   Genes: ahpF [b0606]

423. Hydrogenperoxide+Reducedthioredoxin=>Oxidizedthioredoxin+H2OH2O, EC 1.11.1.16, 1.11.1.15
   Hydrogen peroxide_H2O2 + Reduced thioredoxin_XH2 → Oxidized thioredoxin_X + 2 H2O H2O_H2O  (4)
   Genes: trxA [b3781]

424. H++Oxidizedthioredoxin+Nicotinamideadeninedinucleotidephosphate-reduced=>Nicotinamideadeninedinucleotidephosphate+Reducedthioredoxin, EC 1.8.1.9, 1.6.4.5
   H+_H + Oxidized thioredoxin_X + Nicotinamide adenine dinucleotide phosphate - reduced_C21H26N7O17P3 → Nicotinamide adenine dinucleotide phosphate_C21H25N7O17P3 + Reduced thioredoxin_XH2  (4)
   Genes: trxB [b0888]

425. Reducedthioredoxin+3'-Phosphoadenylylsulfate=>H++Oxidizedthioredoxin+Adenosine3',5'-bisphosphate+Sulfite, EC 1.8.4.8
   Reduced thioredoxin_XH2 + 3'-Phosphoadenylyl sulfate_C10H11N5O13P2S → 2 H+_H + Oxidized thioredoxin_X + Adenosine 3',5'-bisphosphate_C10H11N5O10P2 + Sulfite_O3S  (4)
   Genes: trxC [b2582]

426. H++ATPC10H12N5O13P3+Pantetheine4'-phosphate=>Diphosphate+Dephospho-CoA, EC 2.7.7.3
   H+_H + ATP C10H12N5O13P3_C10H12N5O13P3 + Pantetheine 4'-phosphate_C11H21N2O7PS → Diphosphate_HO7P2 + Dephospho-CoA_C21H33N7O13P2S  (4)
   Genes: coaD [b3634]

427. Dephospho-CoA+ATPC10H12N5O13P3=>2'-(5''-triphosphoribosyl)-3'-dephospho-CoA+Adenine, EC 2.4.2.52
   Dephospho-CoA_C21H33N7O13P2S + ATP C10H12N5O13P3_C10H12N5O13P3 → 2'-(5''-triphosphoribosyl)-3'-dephospho-CoA_C26H40N7O26P5S + Adenine_C5H5N5  (4)
   Genes: citG [b0613]

428. H++Adenine+H2OH2O=>Ammonium+Hypoxanthine, EC 3.5.4.2
   H+_H + Adenine_C5H5N5 + H2O H2O_H2O → Ammonium_H4N + Hypoxanthine_C5H4N4O  (4)
   Genes: adeD [b3665]

429. Nicotinamideadeninedinucleotide+Hypoxanthine+H2OH2O=>H++Xanthine+Nicotinamideadeninedinucleotide-reduced, EC 1.17.1.4
   Nicotinamide adenine dinucleotide_C21H26N7O14P2 + Hypoxanthine_C5H4N4O + H2O H2O_H2O → H+_H + Xanthine_C5H4N4O2 + Nicotinamide adenine dinucleotide - reduced_C21H27N7O14P2  (4)
   Genes: xdhA [b2866]

430. H++Trans-3-cis-11-vacceoyl-[acyl-carrierprotein]+Nicotinamideadeninedinucleotide-reduced=>Cis-octadec-11-enoyl-[acyl-carrierprotein](n-C18:1)+Nicotinamideadeninedinucleotide, EC 1.3.1.9
   H+_H + Trans-3-cis-11-vacceoyl-[acyl-carrier protein]_C29H51N2O8PRS + Nicotinamide adenine dinucleotide - reduced_C21H27N7O14P2 → Cis-octadec-11-enoyl-[acyl-carrier protein] (n-C18:1)_C29H53N2O8PRS + Nicotinamide adenine dinucleotide_C21H26N7O14P2  (4)
   Genes: fabI [b1288]

431. Cis-octadec-11-enoyl-[acyl-carrierprotein](n-C18:1)+Glycerol3-phosphate=>1-octadec-11-enoyl-sn-glycerol3-phosphate+Acylcarrierprotein, EC 2.3.1.15
   Cis-octadec-11-enoyl-[acyl-carrier protein] (n-C18:1)_C29H53N2O8PRS + Glycerol 3-phosphate_C3H7O6P → 1-octadec-11-enoyl-sn-glycerol 3-phosphate_C21H39O7P1 + Acyl carrier protein_C11H21N2O7PRS  (4)
   Genes: acpP [b1094]

432. Molybdenumcofactor+H++GTPC10H12N5O14P3=>Diphosphate+Molybdopteringuaninedinucleotide
   Molybdenum cofactor_C10H10N5O8PS2Mo + H+_H + GTP C10H12N5O14P3_C10H12N5O14P3 → Diphosphate_HO7P2 + Molybdopterin guanine dinucleotide_C20H22N10O15P2S2Mo  (4)
   Genes: mobA [b3857]

433. H++3-Hydroxypropanal+Nicotinamideadeninedinucleotidephosphate-reduced<=>Nicotinamideadeninedinucleotidephosphate+1,3-Propanediol
   H+_H + 3-Hydroxypropanal_C3H6O2 + Nicotinamide adenine dinucleotide phosphate - reduced_C21H26N7O17P3 ⇌ Nicotinamide adenine dinucleotide phosphate_C21H25N7O17P3 + 1,3-Propanediol_C3H8O2  (4)
   Genes: yqhD [b3011]

434. RiboflavinC17H20N4O6+H++Nicotinamideadeninedinucleotidephosphate-reduced=>Nicotinamideadeninedinucleotidephosphate+Reducedriboflavin, EC 1.5.1.41, 1.5.1.30
   Riboflavin C17H20N4O6_C17H20N4O6 + H+_H + Nicotinamide adenine dinucleotide phosphate - reduced_C21H26N7O17P3 → Nicotinamide adenine dinucleotide phosphate_C21H25N7O17P3 + Reduced riboflavin_C17H22N4O6  (4)
   Genes: fre [b3844]

435. Reducedriboflavin+Coprogen=>RiboflavinC17H20N4O6+H++Coprogenunloaded(noFe(III))+Fe2+mitochondria
   Reduced riboflavin_C17H22N4O6 + 2 Coprogen_C35H52N6O13Fe → Riboflavin C17H20N4O6_C17H20N4O6 + 2 H+_H + 2 Coprogen unloaded (no Fe(III))_C35H52N6O13 + 2 Fe2+ mitochondria_Fe  (4)

436. Protoporphyrin+Fe2+mitochondria=>H++ProtohemeC34H30FeN4O4, EC 4.99.1.1
   Protoporphyrin_C34H32N4O4 + Fe2+ mitochondria_Fe → 2 H+_H + Protoheme C34H30FeN4O4_C34H30FeN4O4  (4)
   Genes: hemH [b0475]

437. L-Malate+Nicotinamideadeninedinucleotide<=>H++Oxaloacetate+Nicotinamideadeninedinucleotide-reduced, EC 1.1.1.299, 1.1.1.37
   L-Malate_C4H4O5 + Nicotinamide adenine dinucleotide_C21H26N7O14P2 ⇌ H+_H + Oxaloacetate_C4H2O5 + Nicotinamide adenine dinucleotide - reduced_C21H27N7O14P2  (4)
   Genes: mdh [b3236]

438. H++Trans-Tetradec-2-enoyl-[acyl-carrierprotein]+Nicotinamideadeninedinucleotidephosphate-reduced=>Myristoyl-ACP(n-C14:0ACP)+Nicotinamideadeninedinucleotidephosphate, EC 2.3.1.86
   H+_H + Trans-Tetradec-2-enoyl-[acyl-carrier protein]_C25H45N2O8PRS + Nicotinamide adenine dinucleotide phosphate - reduced_C21H26N7O17P3 → Myristoyl-ACP (n-C14:0ACP)_C25H47N2O8PRS + Nicotinamide adenine dinucleotide phosphate_C21H25N7O17P3  (4)
   Genes: fabI [b1288]

439. Myristoyl-ACP(n-C14:0ACP)+H2OH2O=>H++Tetradecanoate(n-C14:0)+Acylcarrierprotein, EC 3.1.2.14
   Myristoyl-ACP (n-C14:0ACP)_C25H47N2O8PRS + H2O H2O_H2O → H+_H + Tetradecanoate (n-C14:0)_C14H27O2 + Acyl carrier protein_C11H21N2O7PRS  (4)
   Genes: acpH [b0404]

440. H++L-Lysine=>1,5-Diaminopentane+CO2CO2, EC 4.1.1.18
   H+_H + L-Lysine_C6H15N2O2 → 1,5-Diaminopentane_C5H16N2 + CO2 CO2_CO2  (4)
   Genes: ldcC [b0186]

441. S-Adenosylmethioninamine+1,5-Diaminopentane=>H++5-Methylthioadenosine+N-3-aminopropyl-1,5-diaminopentane, EC 2.5.1.16
   S-Adenosylmethioninamine_C14H24N6O3S + 1,5-Diaminopentane_C5H16N2 → H+_H + 5-Methylthioadenosine_C11H15N5O3S + N-3-aminopropyl-1,5-diaminopentane_C8H24N3  (4)
   Genes: speE [b0121]

442. H2OH2O+5-Methylthioadenosine=>Adenine+5-Methylthio-D-ribose, EC 3.2.2.9, 3.2.2.16
   H2O H2O_H2O + 5-Methylthioadenosine_C11H15N5O3S → Adenine_C5H5N5 + 5-Methylthio-D-ribose_C6H12O4S  (4)
   Genes: mtn [b0159]

443. H++Nicotinamideadeninedinucleotide-reduced+Trans-3-cis-7-myristoleoyl-[acyl-carrierprotein]=>Nicotinamideadeninedinucleotide+Cis-tetradec-7-enoyl-[acyl-carrierprotein](n-C14:1), EC 1.3.1.9
   H+_H + Nicotinamide adenine dinucleotide - reduced_C21H27N7O14P2 + Trans-3-cis-7-myristoleoyl-[acyl-carrier protein]_C25H43N2O8PRS → Nicotinamide adenine dinucleotide_C21H26N7O14P2 + Cis-tetradec-7-enoyl-[acyl-carrier protein] (n-C14:1)_C25H45N2O8PRS  (4)
   Genes: fabI [b1288]

444. H2OH2O+Cis-tetradec-7-enoyl-[acyl-carrierprotein](n-C14:1)=>H++Acylcarrierprotein+Tetradecenoate(n-C14:1), EC 3.1.2.14
   H2O H2O_H2O + Cis-tetradec-7-enoyl-[acyl-carrier protein] (n-C14:1)_C25H45N2O8PRS → H+_H + Acyl carrier protein_C11H21N2O7PRS + Tetradecenoate (n-C14:1)_C14H25O2  (4)
   Genes: acpH [b0404]

445. H++Nicotinamideadeninedinucleotide-reduced+O2O2+Phenylpropanoate=>Nicotinamideadeninedinucleotide+Cis-3-(3-carboxyethyl)-3,5-cyclohexadiene-1,2-diol, EC 1.14.12.19
   H+_H + Nicotinamide adenine dinucleotide - reduced_C21H27N7O14P2 + O2 O2_O2 + Phenylpropanoate_C9H9O2 → Nicotinamide adenine dinucleotide_C21H26N7O14P2 + Cis-3-(3-carboxyethyl)-3,5-cyclohexadiene-1,2-diol_C9H11O4  (4)
   Genes: hcaD [b2542]

446. Nicotinamideadeninedinucleotide+Cis-3-(3-carboxyethyl)-3,5-cyclohexadiene-1,2-diol=>H++Nicotinamideadeninedinucleotide-reduced+3-(2,3-Dihydroxyphenyl)propanoate, EC 1.3.1.87
   Nicotinamide adenine dinucleotide_C21H26N7O14P2 + Cis-3-(3-carboxyethyl)-3,5-cyclohexadiene-1,2-diol_C9H11O4 → H+_H + Nicotinamide adenine dinucleotide - reduced_C21H27N7O14P2 + 3-(2,3-Dihydroxyphenyl)propanoate_C9H9O4  (4)
   Genes: hcaB [b2541]

447. O2O2+3-(2,3-Dihydroxyphenyl)propanoate=>H++2-Hydroxy-6-oxonona-2,4-diene-1,9-dioate, EC 1.13.11.16
   O2 O2_O2 + 3-(2,3-Dihydroxyphenyl)propanoate_C9H9O4 → H+_H + 2-Hydroxy-6-oxonona-2,4-diene-1,9-dioate_C9H8O6  (4)
   Genes: mhpB [b0348]

448. Molybdenumcofactor+H++CTPC9H12N3O14P3=>Diphosphate+Molybdopterincytosinedinucleotide
   Molybdenum cofactor_C10H10N5O8PS2Mo + H+_H + CTP C9H12N3O14P3_C9H12N3O14P3 → Diphosphate_HO7P2 + Molybdopterin cytosine dinucleotide_C19H22N8O15P2S2Mo  (4)
   Genes: mocA [b2877]

449. H++Nicotinamideadeninedinucleotide-reduced+1-hydroxy-2-methyl-2-(E)-butenyl4-diphosphate=>Nicotinamideadeninedinucleotide+H2OH2O+Dimethylallyldiphosphate, EC 1.17.1.2
   H+_H + Nicotinamide adenine dinucleotide - reduced_C21H27N7O14P2 + 1-hydroxy-2-methyl-2-(E)-butenyl 4-diphosphate_C5H9O8P2 → Nicotinamide adenine dinucleotide_C21H26N7O14P2 + H2O H2O_H2O + Dimethylallyl diphosphate_C5H9O7P2  (4)
   Genes: ispH [b0029]

450. Isopentenyldiphosphate+Dimethylallyldiphosphate=>Diphosphate+Geranyldiphosphate, EC 2.5.1.1
   Isopentenyl diphosphate_C5H9O7P2 + Dimethylallyl diphosphate_C5H9O7P2 → Diphosphate_HO7P2 + Geranyl diphosphate_C10H17O7P2  (4)
   Genes: ispA [b0421]

451. Isopentenyldiphosphate<=>Dimethylallyldiphosphate, EC 5.3.3.2
   Isopentenyl diphosphate_C5H9O7P2 ⇌ Dimethylallyl diphosphate_C5H9O7P2  (4)
   Genes: idi [b2889]

452. D-Lactaldehyde+H++Nicotinamideadeninedinucleotidephosphate-reduced=>Nicotinamideadeninedinucleotidephosphate+(R)-Propane-1,2-diol, EC 1.1.1
   D-Lactaldehyde_C3H6O2 + H+_H + Nicotinamide adenine dinucleotide phosphate - reduced_C21H26N7O17P3 → Nicotinamide adenine dinucleotide phosphate_C21H25N7O17P3 + (R)-Propane-1,2-diol_C3H8O2  (4)
   Genes: yahK [b0325]

453. H++Nicotinamideadeninedinucleotidephosphate-reduced+1-deoxy-D-xylulose5-phosphate=>Nicotinamideadeninedinucleotidephosphate+2-C-methyl-D-erythritol4-phosphate, EC 1.1.1.267
   H+_H + Nicotinamide adenine dinucleotide phosphate - reduced_C21H26N7O17P3 + 1-deoxy-D-xylulose 5-phosphate_C5H9O7P → Nicotinamide adenine dinucleotide phosphate_C21H25N7O17P3 + 2-C-methyl-D-erythritol 4-phosphate_C5H11O7P  (4)
   Genes: dxr [b0173]

454. H++CTPC9H12N3O14P3+2-C-methyl-D-erythritol4-phosphate=>4-(cytidine5'-diphospho)-2-C-methyl-D-erythritol+Diphosphate, EC 2.7.7.60
   H+_H + CTP C9H12N3O14P3_C9H12N3O14P3 + 2-C-methyl-D-erythritol 4-phosphate_C5H11O7P → 4-(cytidine 5'-diphospho)-2-C-methyl-D-erythritol_C14H23N3O14P2 + Diphosphate_HO7P2  (4)
   Genes: ispD [b2747]

455. 4-(cytidine5'-diphospho)-2-C-methyl-D-erythritol+ATPC10H12N5O13P3=>H++2-phospho-4-(cytidine5'-diphospho)-2-C-methyl-D-erythritol+ADPC10H12N5O10P2, EC 2.7.1.148
   4-(cytidine 5'-diphospho)-2-C-methyl-D-erythritol_C14H23N3O14P2 + ATP C10H12N5O13P3_C10H12N5O13P3 → H+_H + 2-phospho-4-(cytidine 5'-diphospho)-2-C-methyl-D-erythritol_C14H22N3O17P3 + ADP C10H12N5O10P2_C10H12N5O10P2  (4)
   Genes: ispE [b1208]

456. 2-phospho-4-(cytidine5'-diphospho)-2-C-methyl-D-erythritol=>2-C-methyl-D-erythritol2,4-cyclodiphosphate+CMPC9H12N3O8P, EC 4.6.1.12
   2-phospho-4-(cytidine 5'-diphospho)-2-C-methyl-D-erythritol_C14H22N3O17P3 → 2-C-methyl-D-erythritol 2,4-cyclodiphosphate_C5H10O9P2 + CMP C9H12N3O8P_C9H12N3O8P  (4)
   Genes: ispF [b2746]

457. H++2-Dehydro-L-gulonate+Nicotinamideadeninedinucleotide-reduced=>Nicotinamideadeninedinucleotide+L-Idonate
   H+_H + 2-Dehydro-L-gulonate_C6H9O7 + Nicotinamide adenine dinucleotide - reduced_C21H27N7O14P2 → Nicotinamide adenine dinucleotide_C21H26N7O14P2 + L-Idonate_C6H11O7  (4)
   Genes: ghrB [b3553]

458. H++2-Dehydro-L-gulonate+Nicotinamideadeninedinucleotidephosphate-reduced=>Nicotinamideadeninedinucleotidephosphate+L-Idonate
   H+_H + 2-Dehydro-L-gulonate_C6H9O7 + Nicotinamide adenine dinucleotide phosphate - reduced_C21H26N7O17P3 → Nicotinamide adenine dinucleotide phosphate_C21H25N7O17P3 + L-Idonate_C6H11O7  (4)
   Genes: ghrB [b3553]

459. H++Nicotinamideadeninedinucleotidephosphate-reduced+UDP-N-acetyl-3-O-(1-carboxyvinyl)-D-glucosamine=>Nicotinamideadeninedinucleotidephosphate+UDP-N-acetylmuramate, EC 1.3.1.98
   H+_H + Nicotinamide adenine dinucleotide phosphate - reduced_C21H26N7O17P3 + UDP-N-acetyl-3-O-(1-carboxyvinyl)-D-glucosamine_C20H26N3O19P2 → Nicotinamide adenine dinucleotide phosphate_C21H25N7O17P3 + UDP-N-acetylmuramate_C20H28N3O19P2  (4)
   Genes: murB [b3972]

460. ATPC10H12N5O13P3+UDP-N-acetylmuramate+L-alanine-D-glutamate-meso-2,6-diaminoheptanedioate-D-alanine=>UDP-N-acetylmuramoyl-L-alanyl-D-gamma-glutamyl-meso-2,6-diaminopimelate-D-alanine+H++Phosphate+ADPC10H12N5O10P2
   ATP C10H12N5O13P3_C10H12N5O13P3 + UDP-N-acetylmuramate_C20H28N3O19P2 + L-alanine-D-glutamate-meso-2,6-diaminoheptanedioate-D-alanine_C18H30N5O9 → UDP-N-acetylmuramoyl-L-alanyl-D-gamma-glutamyl-meso-2,6-diaminopimelate-D-alanine_C38H56N8O27P2 + H+_H + Phosphate_HO4P + ADP C10H12N5O10P2_C10H12N5O10P2  (4)
   Genes: mpl [b4233]

461. H++Nicotinamideadeninedinucleotidephosphate-reduced+Dihydromonapterin=>Nicotinamideadeninedinucleotidephosphate+Tetrahydromonapterin
   H+_H + Nicotinamide adenine dinucleotide phosphate - reduced_C21H26N7O17P3 + Dihydromonapterin_C9H13N5O4 → Nicotinamide adenine dinucleotide phosphate_C21H25N7O17P3 + Tetrahydromonapterin_C9H15N5O4  (4)
   Genes: folM [b1606]

462. Trans-Dec-2-enoyl-[acyl-carrierprotein]+H++Nicotinamideadeninedinucleotidephosphate-reduced=>Nicotinamideadeninedinucleotidephosphate+Decanoyl-ACP(n-C10:0ACP), EC 2.3.1.86
   Trans-Dec-2-enoyl-[acyl-carrier protein]_C21H37N2O8PRS + H+_H + Nicotinamide adenine dinucleotide phosphate - reduced_C21H26N7O17P3 → Nicotinamide adenine dinucleotide phosphate_C21H25N7O17P3 + Decanoyl-ACP (n-C10:0ACP)_C21H39N2O8PRS  (4)
   Genes: fabI [b1288]

463. H++Nicotinamideadeninedinucleotidephosphate-reduced+But-2-enoyl-[acyl-carrierprotein]=>Nicotinamideadeninedinucleotidephosphate+Butyryl-ACP(n-C4:0ACP), EC 2.3.1.86
   H+_H + Nicotinamide adenine dinucleotide phosphate - reduced_C21H26N7O17P3 + But-2-enoyl-[acyl-carrier protein]_C15H25N2O8PRS → Nicotinamide adenine dinucleotide phosphate_C21H25N7O17P3 + Butyryl-ACP (n-C4:0ACP)_C15H27N2O8PRS  (4)
   Genes: fabI [b1288]

464. H++ADPC10H12N5O10P2+Thiaminediphosphate=>Adenosinethiaminetriphosphate+Phosphate, EC 2.7.7
   H+_H + ADP C10H12N5O10P2_C10H12N5O10P2 + Thiamine diphosphate_C12H16N4O7P2S → Adenosine thiamine triphosphate_C22H28N9O13P3S + Phosphate_HO4P  (4)

465. L-Aspartate4-semialdehyde+Nicotinamideadeninedinucleotidephosphate+Phosphate<=>4-Phospho-L-aspartate+H++Nicotinamideadeninedinucleotidephosphate-reduced, EC 1.2.1.11
   L-Aspartate 4-semialdehyde_C4H7NO3 + Nicotinamide adenine dinucleotide phosphate_C21H25N7O17P3 + Phosphate_HO4P ⇌ 4-Phospho-L-aspartate_C4H6NO7P + H+_H + Nicotinamide adenine dinucleotide phosphate - reduced_C21H26N7O17P3  (4)
   Genes: asd [b3433]

466. L-Aspartate+ATPC10H12N5O13P3<=>4-Phospho-L-aspartate+ADPC10H12N5O10P2, EC 2.7.2.4
   L-Aspartate_C4H6NO4 + ATP C10H12N5O13P3_C10H12N5O13P3 ⇌ 4-Phospho-L-aspartate_C4H6NO7P + ADP C10H12N5O10P2_C10H12N5O10P2  (4)
   Genes: thrA [b0002]

467. H++Nicotinamideadeninedinucleotidephosphate-reduced+L-Lactaldehyde=>Nicotinamideadeninedinucleotidephosphate+(S)-Propane-1,2-diol
   H+_H + Nicotinamide adenine dinucleotide phosphate - reduced_C21H26N7O17P3 + L-Lactaldehyde_C3H6O2 → Nicotinamide adenine dinucleotide phosphate_C21H25N7O17P3 + (S)-Propane-1,2-diol_C3H8O2  (4)
   Genes: yahK [b0325]

468. H++Adenylatedmolybdopterin+Molybdate=>AMPC10H12N5O7P+Molybdenumcofactor+Copper+H2OH2O
   2 H+_H + Adenylated molybdopterin_C20H22N10O12P2S2Cu + Molybdate_MoO4 → AMP C10H12N5O7P_C10H12N5O7P + Molybdenum cofactor_C10H10N5O8PS2Mo + Copper_Cu + H2O H2O_H2O  (4)
   Genes: moeA [b0827]

469. Cyclicpyranopterinmonophosphate+Copper+MoaDProteinwiththiocarboxylate=>H++Molybdopterin+MoaDProteinwithcarboxylate
   Cyclic pyranopterin monophosphate_C10H13N5O8P + Copper_Cu + 2 MoaD Protein with thiocarboxylate_C1H1O1S1X → 5 H+_H + Molybdopterin_C10H10N5O6PS2Cu + 2 MoaD Protein with carboxylate_C1O2X  (4)
   Genes: moaE [b0785]

470. H++Glyoxylate=>CO2CO2+2-Hydroxy-3-oxopropanoate, EC 4.1.1.47
   H+_H + 2 Glyoxylate_C2H1O3 → CO2 CO2_CO2 + 2-Hydroxy-3-oxopropanoate_C3H3O4  (4)
   Genes: gcl [b0507]

471. Hydroxypyruvate<=>2-Hydroxy-3-oxopropanoate, EC 5.3.1.22
   Hydroxypyruvate_C3H3O4 ⇌ 2-Hydroxy-3-oxopropanoate_C3H3O4  (4)
   Genes: hyi [b0508]

472. H++Nicotinamideadeninedinucleotide-reduced+2-Hydroxy-3-oxopropanoate<=>Nicotinamideadeninedinucleotide+(R)-Glycerate, EC 1.1.1.60
   H+_H + Nicotinamide adenine dinucleotide - reduced_C21H27N7O14P2 + 2-Hydroxy-3-oxopropanoate_C3H3O4 ⇌ Nicotinamide adenine dinucleotide_C21H26N7O14P2 + (R)-Glycerate_C3H5O4  (4)
   Genes: glxR [b0509]

473. Nicotinamideadeninedinucleotide+Hydroxymethylglutathione<=>H++Nicotinamideadeninedinucleotide-reduced+S-Formylglutathione, EC 1.1.1.284
   Nicotinamide adenine dinucleotide_C21H26N7O14P2 + Hydroxymethylglutathione_C11H18N3O7S ⇌ H+_H + Nicotinamide adenine dinucleotide - reduced_C21H27N7O14P2 + S-Formylglutathione_C11H16N3O7S  (4)
   Genes: frmA [b0356]

474. H2OH2O+S-Formylglutathione=>H++Formate+Reducedglutathione, EC 3.1.2.12
   H2O H2O_H2O + S-Formylglutathione_C11H16N3O7S → H+_H + Formate_CH1O2 + Reduced glutathione_C10H16N3O6S  (4)
   Genes: yeiG [b2154]

475. Formyl-CoA(4-)+Oxalate<=>Oxalyl-CoA+Formate, EC 2.8.3.16
   Formyl-CoA(4-)_C22H32N7O17P3S + Oxalate_C2O4 ⇌ Oxalyl-CoA_C23H31N7O19P3S + Formate_CH1O2  (4)
   Genes: frc [b2374]

476. ATPC10H12N5O13P3+Formate+5,6,7,8-Tetrahydrofolate=>10-Formyltetrahydrofolate+Phosphate+ADPC10H12N5O10P2, EC 6.3.4.3
   ATP C10H12N5O13P3_C10H12N5O13P3 + Formate_CH1O2 + 5,6,7,8-Tetrahydrofolate_C19H21N7O6 → 10-Formyltetrahydrofolate_C20H21N7O7 + Phosphate_HO4P + ADP C10H12N5O10P2_C10H12N5O10P2  (4)

477. 10-Formyltetrahydrofolate+H2OH2O=>H++Formate+5,6,7,8-Tetrahydrofolate, EC 3.5.1.10
   10-Formyltetrahydrofolate_C20H21N7O7 + H2O H2O_H2O → H+_H + Formate_CH1O2 + 5,6,7,8-Tetrahydrofolate_C19H21N7O6  (4)
   Genes: purU [b1232]

478. H++Phosphate+Dodecanoyl-ACP(n-C12:0ACP)=>Dodecanoly-phosphate(n-C12:0)+Acylcarrierprotein
   H+_H + Phosphate_HO4P + Dodecanoyl-ACP (n-C12:0ACP)_C23H43N2O8PRS → Dodecanoly-phosphate (n-C12:0)_C12H24O5P1 + Acyl carrier protein_C11H21N2O7PRS  (4)
   Genes: acpP [b1094]

479. Dodecanoly-phosphate(n-C12:0)+Glycerol3-phosphate=>H++Phosphate+1-dodecanoyl-sn-glycerol3-phosphate
   Dodecanoly-phosphate (n-C12:0)_C12H24O5P1 + Glycerol 3-phosphate_C3H7O6P → H+_H + Phosphate_HO4P + 1-dodecanoyl-sn-glycerol 3-phosphate_C15H29O7P1  (4)
   Genes: plsY [b3059]

480. Dodecanoyl-ACP(n-C12:0ACP)+1-dodecanoyl-sn-glycerol3-phosphate=>Acylcarrierprotein+1,2-didodecanoyl-sn-glycerol3-phosphate, EC 2.3.1.51
   Dodecanoyl-ACP (n-C12:0ACP)_C23H43N2O8PRS + 1-dodecanoyl-sn-glycerol 3-phosphate_C15H29O7P1 → Acyl carrier protein_C11H21N2O7PRS + 1,2-didodecanoyl-sn-glycerol 3-phosphate_C27H51O8P1  (4)
   Genes: plsC [b3018]

481. H2OH2O+1,2-didodecanoyl-sn-glycerol3-phosphate=>1,2-Diacyl-sn-glycerol(didodecanoyl,n-C12:0)+Phosphate
   H2O H2O_H2O + 1,2-didodecanoyl-sn-glycerol 3-phosphate_C27H51O8P1 → 1,2-Diacyl-sn-glycerol (didodecanoyl, n-C12:0)_C27H52O5 + Phosphate_HO4P  (4)
   Genes: pgpB [b1278]

482. 1,2-Diacyl-sn-glycerol(didodecanoyl,n-C12:0)+ATPC10H12N5O13P3=>H++ADPC10H12N5O10P2+1,2-didodecanoyl-sn-glycerol3-phosphate
   1,2-Diacyl-sn-glycerol (didodecanoyl, n-C12:0)_C27H52O5 + ATP C10H12N5O13P3_C10H12N5O13P3 → H+_H + ADP C10H12N5O10P2_C10H12N5O10P2 + 1,2-didodecanoyl-sn-glycerol 3-phosphate_C27H51O8P1  (4)
   Genes: dgkA [b4042]

483. H++O2O2+CoproporphyrinogenIII=>ProtoporphyrinogenIX+H2OH2O+CO2CO2, EC 1.3.3.3
   2 H+_H + O2 O2_O2 + Coproporphyrinogen III_C36H40N4O8 → Protoporphyrinogen IX_C34H38N4O4 + 2 H2O H2O_H2O + 2 CO2 CO2_CO2  (4)
   Genes: hemF [b2436]

484. ProtoporphyrinogenIX+O2O2=>Protoporphyrin+H2OH2O, EC 1.3.3.4
   Protoporphyrinogen IX_C34H38N4O4 + 1.5 O2 O2_O2 → Protoporphyrin_C34H32N4O4 + 3 H2O H2O_H2O  (4)
   Genes: hemG [b3850]

485. Fumarate+ProtoporphyrinogenIX=>Protoporphyrin+Succinate, EC 1.3.3.4
   3 Fumarate_C4H2O4 + Protoporphyrinogen IX_C34H38N4O4 → Protoporphyrin_C34H32N4O4 + 3 Succinate_C4H4O4  (4)
   Genes: hemG [b3850]

486. Propanoyl-CoA+Succinate=>Propionate(n-C3:0)+Succinyl-CoA, EC 2.8.3.1
   Propanoyl-CoA_C24H36N7O17P3S + Succinate_C4H4O4 → Propionate (n-C3:0)_C3H5O2 + Succinyl-CoA_C25H35N7O19P3S  (4)
   Genes: scpC [b2920]

487. Propanoylphosphate+ADPC10H12N5O10P2<=>ATPC10H12N5O13P3+Propionate(n-C3:0), EC 2.7.2.15
   Propanoyl phosphate_C3H5O5P + ADP C10H12N5O10P2_C10H12N5O10P2 ⇌ ATP C10H12N5O13P3_C10H12N5O13P3 + Propionate (n-C3:0)_C3H5O2  (4)
   Genes: tdcD [b3115]

488. Succinyl-CoA+L-Homoserine=>CoenzymeA+O-Succinyl-L-homoserine, EC 2.3.1.46
   Succinyl-CoA_C25H35N7O19P3S + L-Homoserine_C4H9NO3 → Coenzyme A_C21H32N7O16P3S + O-Succinyl-L-homoserine_C8H12NO6  (4)
   Genes: metA [b4013]

489. CoenzymeA+ATPC10H12N5O13P3+D-Carnitine=>D-carnitinyl-CoA+Phosphate+ADPC10H12N5O10P2
   Coenzyme A_C21H32N7O16P3S + ATP C10H12N5O13P3_C10H12N5O13P3 + D-Carnitine_C7H15NO3 → D-carnitinyl-CoA_C28H46N8O18P3S + Phosphate_HO4P + ADP C10H12N5O10P2_C10H12N5O10P2  (4)
   Genes: caiC [b0037]

490. ATPC10H12N5O13P3+D-Alanine<=>H++D-Alanyl-D-alanine+Phosphate+ADPC10H12N5O10P2, EC 6.3.2.4
   ATP C10H12N5O13P3_C10H12N5O13P3 + 2 D-Alanine_C3H7NO2 ⇌ H+_H + D-Alanyl-D-alanine_C6H12N2O3 + Phosphate_HO4P + ADP C10H12N5O10P2_C10H12N5O10P2  (4)
   Genes: ddlA [b0381]

491. D-Alanyl-D-alanine+H2OH2O=>D-Alanine, EC 3.4.13.22
   D-Alanyl-D-alanine_C6H12N2O3 + H2O H2O_H2O → 2 D-Alanine_C3H7NO2  (4)
   Genes: ddpX [b1488]

492. D-Alanine+H2OH2O+Flavinadeninedinucleotideoxidized=>Flavinadeninedinucleotidereduced+Pyruvate+Ammonium, EC 1.4.99.1
   D-Alanine_C3H7NO2 + H2O H2O_H2O + Flavin adenine dinucleotide oxidized_C27H31N9O15P2 → Flavin adenine dinucleotide reduced_C27H33N9O15P2 + Pyruvate_C3H3O3 + Ammonium_H4N  (4)
   Genes: dadA [b1189]

493. ATPC10H12N5O13P3+Ammonium+Xanthosine5'-phosphate=>AMPC10H12N5O7P+Diphosphate+H++GMPC10H12N5O8P, EC 6.3.5.2
   ATP C10H12N5O13P3_C10H12N5O13P3 + Ammonium_H4N + Xanthosine 5'-phosphate_C10H11N4O9P → AMP C10H12N5O7P_C10H12N5O7P + Diphosphate_HO7P2 + 2 H+_H + GMP C10H12N5O8P_C10H12N5O8P  (4)
   Genes: guaA [b2507]

494. ATPC10H12N5O13P3+GMPC10H12N5O8P<=>GDPC10H12N5O11P2+ADPC10H12N5O10P2, EC 2.7.4.8
   ATP C10H12N5O13P3_C10H12N5O13P3 + GMP C10H12N5O8P_C10H12N5O8P ⇌ GDP C10H12N5O11P2_C10H12N5O11P2 + ADP C10H12N5O10P2_C10H12N5O10P2  (4)
   Genes: gmk [b3648]

495. H++Nicotinamideadeninedinucleotidephosphate-reduced+Selenodiglutathione=>Nicotinamideadeninedinucleotidephosphate+Glutathiolselenolate+Reducedglutathione
   H+_H + Nicotinamide adenine dinucleotide phosphate - reduced_C21H26N7O17P3 + Selenodiglutathione_C20H30N6O12S2Se → Nicotinamide adenine dinucleotide phosphate_C21H25N7O17P3 + Glutathiolselenolate_C10H16N3O6SSe + Reduced glutathione_C10H16N3O6S  (4)